One subsystem of Hyphomicrobium-nitrativorans (paromita98/RECONSTRUCTION-OF-GENOME-SCALE-METABOLIC-MODEL), a genome-scale metabolic model of Hyphomicrobium nitrativorans: 17 reactions.

- Acyl-CoA + 2-Acyl-sn-glycerol 3-phosphate -> H+ + CoA + 1,2-diacyl-sn-glycerol 3-phosphate in the cytosol. Acyl-CoA:2-acyl-sn-glycerol-3-phosphate O-acyltransferase (EC 2.3.1.51), no gene assigned. KEGG R02242; MetaNetX MNXR107401.
- H+ + Dodecanoyl-ACP + 1-dodecanoyl-sn-glycerol 3-phosphate -> ACP + 1,2-didodecanoyl-sn-glycerol 3-phosphate in the cytosol. 1-tetradecanoyl-sn-glycerol 3-phosphate O-acyltransferase (n-C12:0) (EC 2.3.1.51), no gene assigned.
- H+ + Myristoyl-ACP + 1-tetradecanoyl-sn-glycerol 3-phosphate <-> ACP + 1,2-ditetradecanoyl-sn-glycerol 3-phosphate in the cytosol. 1-tetradecanoyl-sn-glycerol 3-phosphate O-acyltransferase (n-C14:0) (EC 2.3.1.51), no gene assigned. MetaNetX MNXR120588.
- Tetradecenoyl-ACP + 1-tetradec-7-enoyl-sn-glycerol 3-phosphate -> ACP + 1,2-ditetradec-7-enoyl-sn-glycerol 3-phosphate in the cytosol. 1-tetradec-7-enoyl-sn-glycerol 3-phosphate O-acyltransferase (n-C14:1) (EC 2.3.1.51), no gene assigned.
- Palmitoyl-ACP + 1-hexadecanoyl-sn-glycerol 3-phosphate -> ACP + 1,2-dihexadecanoyl-sn-glycerol 3-phosphate in the cytosol. 1-hexadecanoyl-sn-glycerol 3-phosphate O-acyltransferase (n-C16:0) (EC 2.3.1.51), no gene assigned.
- Hexadecenoyl-ACP + 1-hexadec-9-enoyl-sn-glycerol 3-phosphate -> ACP + 1,2-dihexadec-9-enoyl-sn-glycerol 3-phosphate in the cytosol. 1-hexadec-7-enoyl-sn-glycerol 3-phosphate O-acyltransferase (n-C16:1) (EC 2.3.1.51), no gene assigned.
- H+ + Octadecanoyl-ACP + 1-octadecanoyl-sn-glycerol 3-phosphate -> ACP + 1,2-dioctadecanoyl-sn-glycerol 3-phosphate in the cytosol. 1-octadecanoyl-sn-glycerol 3-phosphate O-acyltransferase (n-C18:0) (EC 2.3.1.51), no gene assigned.
- Octadecenoyl-ACP + 1-octadec-11-enoyl-sn-glycerol 3-phosphate -> ACP + 1,2-dioctadec-11-enoyl-sn-glycerol 3-phosphate in the cytosol. 1-octadec-7-enoyl-sn-glycerol 3-phosphate O-acyltransferase (n-C18:1) (EC 2.3.1.51), no gene assigned.
- Palmitoyl-CoA + 1-hexadecanoyl-sn-glycerol 3-phosphate -> CoA + 1,2-dihexadecanoyl-sn-glycerol 3-phosphate in the cytosol. palmitoyl-1-acylglycerol-3-phosphate O-acyltransferase (EC 2.3.1.51), no gene assigned.
- H+ + Myristoyl-CoA + 1-tetradecanoyl-sn-glycerol 3-phosphate -> CoA + 1,2-ditetradecanoyl-sn-glycerol 3-phosphate in the cytosol. myristoyl-1-acylglycerol-3-phosphate O-acyltransferase (EC 2.3.1.51), no gene assigned. MetaNetX MNXR120587.
- H+ + strcoa + 1-octadecanoyl-sn-glycerol 3-phosphate -> CoA + 1,2-dioctadecanoyl-sn-glycerol 3-phosphate in the cytosol. stearoyl-1-acylglycerol-3-phosphate O-acyltransferase (EC 2.3.1.51), no gene assigned.
- fa11coa + 1-isoheptadecanoyl-sn-glycerol 3-phosphate -> H+ + CoA + 1,2-diisoheptadecanoyl-sn-glycerol 3-phosphate in the cytosol. isoheptadecanoyl-1-acylglycerol-3-phosphate O-acyltransferase (EC 2.3.1.51), no gene assigned.
- fa12coa + 1-anteisoheptadecanoyl-sn-glycerol 3-phosphate -> H+ + CoA + 1,2-dianteisoheptadecanoyl-sn-glycerol 3-phosphate in the cytosol. anteisoheptadecanoyl-1-acylglycerol-3-phosphate O-acyltransferase (EC 2.3.1.51), no gene assigned.
- fa1coa + 1-isotetradecanoyl-sn-glycerol 3-phosphate -> H+ + CoA + 1,2-diisotetradecanoyl-sn-glycerol 3-phosphate in the cytosol. isotetradecanoyl-1-acylglycerol-3-phosphate O-acyltransferase (EC 2.3.1.51), no gene assigned.
- fa3coa + 1-isopentadecanoyl-sn-glycerol 3-phosphate -> H+ + CoA + 1,2-diisopentadecanoyl-sn-glycerol 3-phosphate in the cytosol. isopentadecanoyl-1-acylglycerol-3-phosphate O-acyltransferase (EC 2.3.1.51), no gene assigned.
- fa4coa + 1-anteisopentadecanoyl-sn-glycerol 3-phosphate -> H+ + CoA + 1,2-dianteisopentadecanoyl-sn-glycerol 3-phosphate in the cytosol. anteisopentadecanoyl-1-acylglycerol-3-phosphate O-acyltransferase (EC 2.3.1.51), no gene assigned.
- fa6coa + 1-isohexadecanoyl-sn-glycerol 3-phosphate -> H+ + CoA + 1,2-diisohexadecanoyl-sn-glycerol 3-phosphate in the cytosol. isohexadecanoyl-1-acylglycerol-3-phosphate O-acyltransferase (EC 2.3.1.51), no gene assigned.

Subsystem: oleate biosynthesis III (cyanobacteria)